# Ether lipid metabolism - Alteromonas sp. RKMC-009
KEGG pathway alr00565
Organism: Alteromonas sp. RKMC-009 (Prokaryotes > Bacteria > other Gammaproteobacteria > Alteromonas)
Derived from the reference map by orthology, which does not show that the pathway is active here.
Class: Metabolism > Lipid metabolism

Reactions
O-1-Alk-1-enyl-2-acyl-sn-glycero-3-phosphoethanolamine => 1-(1-Alkenyl)-sn-glycero-3-phosphoethanolamine. O-1-Alk-1-enyl-2-acyl-sn-glycero-3-phosphoethanolamine + H2O <=> 1-(1-Alkenyl)-sn-glycero-3-phosphoethanolamine + Carboxylate (R07379, EC 3.1.1.4). Catalysed by phospholipase A1/A2: DS731_14550; TAG lipase / steryl ester hydrolase / phospholipase A2 / LPA acyltransferase: DS731_13700.
O-1-Alk-1-enyl-2-acyl-sn-glycero-3-phosphoethanolamine => 2-Acyl-1-(1-alkenyl)-sn-glycero-3-phosphate. O-1-Alk-1-enyl-2-acyl-sn-glycero-3-phosphoethanolamine + H2O <=> 2-Acyl-1-(1-alkenyl)-sn-glycero-3-phosphate + Ethanolamine (R07385, EC 3.1.4.4). Catalysed by phospholipase D1/2: DS731_17275.
1-Radyl-2-acyl-sn-glycero-3-phosphocholine => 1-Organyl-2-lyso-sn-glycero-3-phosphocholine. 1-Radyl-2-acyl-sn-glycero-3-phosphocholine + H2O <=> 1-Organyl-2-lyso-sn-glycero-3-phosphocholine + Carboxylate (R07387, EC 3.1.1.4). Catalysed by phospholipase A1/A2: DS731_14550; TAG lipase / steryl ester hydrolase / phospholipase A2 / LPA acyltransferase: DS731_13700.
